Pathway: Other glycan degradation - Streptomyces sp. Go-475
KEGG pathway stpg00511
Organism: Streptomyces sp. Go-475 (Prokaryotes > Bacteria > Actinomycetota > Streptomyces)
Genes are placed on KEGG's reference pathway by orthology. The organism may not use every step.
Only part of this genome's gene assignments is listed here.
Class: Metabolism > Glycan biosynthesis and metabolism

Genes:
* lacZ3 (C1703_33775): beta-galactosidase [K01190; EC 3.2.1.23]
* ebgA (C1703_37155): beta-galactosidase [K01190; EC 3.2.1.23]
* mngB2 (C1703_33815): alpha-mannosidase [K01191; EC 3.2.1.24]
